Pathway: Metabolic pathways - Bosea vaviloviae (part 8 of 10)
KEGG pathway bvv01100
Organism: Bosea vaviloviae (Prokaryotes > Bacteria > Alphaproteobacteria > Allobosea)
The steps and any description are KEGG's general ones. This genome's genes are matched to them by orthology.

Further reactions:
  AMP <=> Adenine. AMP + H2O <=> Adenine + D-Ribose 5-phosphate (R00182, EC 3.2.2.4). Catalysed by AMP nucleosidase: BHK69_05165.
  Adenosine <=> Adenine. Adenosine + Orthophosphate <=> Adenine + alpha-D-Ribose 1-phosphate (R01561, EC 2.4.2.1). Catalysed by purine-nucleoside phosphorylase: BHK69_08530; purine-nucleoside/S-methyl-5'-thioadenosine phosphorylase / adenosine deaminase: BHK69_26710.
  AMP <=> Adenine. AMP + Diphosphate <=> Adenine + 5-Phospho-alpha-D-ribose 1-diphosphate (R00190, EC 2.4.2.7). Catalysed by adenine phosphoribosyltransferase: BHK69_26935.
  ATP <=> AMP. ATP + H2O <=> AMP + Diphosphate (R00087, EC 3.6.1.9). Catalysed by nucleoside triphosphate diphosphatase: BHK69_19565.
  ATP <=> 3',5'-Cyclic AMP. ATP <=> 3',5'-Cyclic AMP + Diphosphate (R00089, EC 4.6.1.1). Catalysed by adenylate cyclase: BHK69_02450.
  3',5'-Cyclic AMP <=> AMP. 3',5'-Cyclic AMP + H2O <=> AMP (R00191, EC 3.1.4.53). Catalysed by 3',5'-cyclic-AMP phosphodiesterase: BHK69_03435, BHK69_13130.
  dATP <=> dADP. dATP + Pyruvate <=> dADP + Phosphoenolpyruvate (R01138, EC 2.7.1.40). Catalysed by pyruvate kinase: BHK69_01295.
  dADP <=> dAMP. ATP + dAMP <=> ADP + dADP (R01547, EC 2.7.4.3). Catalysed by adenylate kinase: BHK69_23035, BHK69_30405.
  dAMP <=> Deoxyadenosine. dAMP + H2O <=> Deoxyadenosine + Orthophosphate (R02088, EC 3.1.3.5, 3.1.3.89). Catalysed by 5'-nucleotidase: BHK69_27775; 5'-nucleotidase / UDP-sugar diphosphatase: BHK69_01600.
  Deoxyadenosine <=> Adenine. Deoxyadenosine + Orthophosphate <=> Adenine + 2-Deoxy-D-ribose 1-phosphate (R02557, EC 2.4.2.1). Catalysed by purine-nucleoside phosphorylase: BHK69_08530.
  Sulfite <=> Sulfate. Sulfite + Oxygen + H2O <=> Sulfate + Hydrogen peroxide (R00533, EC 1.8.3.1). Catalysed by sulfite oxidase: BHK69_26480.
  Methanesulfonic acid <=> Sulfite. Methanesulfonic acid + Reduced FMN + Oxygen <=> FMN + Sulfite + H2O + Formaldehyde (R10206, EC 1.14.14.34, 1.14.14.5). Catalysed by alkanesulfonate monooxygenase: BHK69_00200.
  Methanethiol <=> Dimethyl sulfide. S-Adenosyl-L-methionine + Methanethiol <=> S-Adenosyl-L-homocysteine + Dimethyl sulfide (R11546, EC 2.1.1.334). Catalysed by methanethiol S-methyltransferase: BHK69_12935.
  L-Methionine <=> Methanethiol. L-Methionine + H2O <=> Methanethiol + Ammonia + 2-Oxobutanoate (R00654, EC 4.4.1.11). Catalysed by methionine-gamma-lyase: BHK69_12645, BHK69_25975.
  L-Methionine <=> L-Methionine S-oxide. L-Methionine + Thioredoxin disulfide + H2O <=> L-Methionine S-oxide + Thioredoxin (R02025, EC 1.8.4.14). Catalysed by L-methionine (R)-S-oxide reductase: BHK69_17515.
  Cob(I)yrinate a,c diamide <=> Adenosyl cobyrinate a,c diamide. Cob(I)yrinate a,c diamide + ATP <=> Adenosyl cobyrinate a,c diamide + Triphosphate (R05220, EC 2.5.1.17). Catalysed by cob(I)alamin adenosyltransferase: BHK69_02545; cob(I)alamin adenosyltransferase: BHK69_09315.
  1-(5'-Phosphoribosyl)-5-amino-4-imidazolecarboxamide <=> 5-Amino-4-imidazolecarboxyamide. 1-(5'-Phosphoribosyl)-5-amino-4-imidazolecarboxamide + Diphosphate <=> 5-Amino-4-imidazolecarboxyamide + 5-Phospho-alpha-D-ribose 1-diphosphate (R04378, EC 2.4.2.7). Catalysed by adenine phosphoribosyltransferase: BHK69_26935.
  Hypoxanthine <=> Adenine. Adenine + H2O <=> Hypoxanthine + Ammonia (R01244, EC 3.5.4.2). Catalysed by adenine deaminase: BHK69_18060.
  Hypoxanthine <=> Deoxyinosine. Deoxyinosine + Orthophosphate <=> Hypoxanthine + 2-Deoxy-D-ribose 1-phosphate (R02748, EC 2.4.2.1). Catalysed by purine-nucleoside phosphorylase: BHK69_08530.
  IMP <=> Hypoxanthine. IMP + Diphosphate <=> Hypoxanthine + 5-Phospho-alpha-D-ribose 1-diphosphate (R01132, EC 2.4.2.8). Catalysed by hypoxanthine phosphoribosyltransferase: BHK69_02110.
  IMP <=> GMP. IMP + Ammonia + NADP+ <=> GMP + NADPH + H+ (R01134, EC 1.7.1.7). Catalysed by GMP reductase: BHK69_05375.
  Dimethylallyl diphosphate <=> tRNA containing 6-isopentenyladenosine. Dimethylallyl diphosphate + tRNA adenine <=> Diphosphate + tRNA containing 6-isopentenyladenosine (R01122, EC 2.5.1.75). Catalysed by tRNA dimethylallyltransferase: BHK69_24865.
  3-Methyl-2-oxobutanoic acid <=> [Dihydrolipoyllysine-residue (2-methylpropanoyl)transferase] S-(2-methylpropanoyl)dihydrolipoyllysine. 3-Methyl-2-oxobutanoic acid + Enzyme N6-(lipoyl)lysine <=> [Dihydrolipoyllysine-residue (2-methylpropanoyl)transferase] S-(2-methylpropanoyl)dihydrolipoyllysine + CO2 (R01701, EC 1.2.4.4). Catalysed by 2-oxoisovalerate dehydrogenase E1 component subunit alpha: BHK69_02860; 2-oxoisovalerate dehydrogenase E1 component subunit beta: BHK69_02865.
  2-Oxobutanoate <=> 2-(alpha-Hydroxypropyl)thiamine diphosphate. 2-Oxobutanoate + Thiamin diphosphate <=> 2-(alpha-Hydroxypropyl)thiamine diphosphate + CO2 (R10996, EC 1.2.4.4). Catalysed by 2-oxoisovalerate dehydrogenase E1 component subunit alpha: BHK69_02860; 2-oxoisovalerate dehydrogenase E1 component subunit beta: BHK69_02865.
  2-(alpha-Hydroxypropyl)thiamine diphosphate <=> Enzyme N6-(S-propyldihydrolipoyl)lysine. 2-(alpha-Hydroxypropyl)thiamine diphosphate + Enzyme N6-(lipoyl)lysine <=> Enzyme N6-(S-propyldihydrolipoyl)lysine + Thiamin diphosphate (R10997, EC 1.2.4.4). Catalysed by 2-oxoisovalerate dehydrogenase E1 component subunit alpha: BHK69_02860; 2-oxoisovalerate dehydrogenase E1 component subunit beta: BHK69_02865.
  (S)-3-Methyl-2-oxopentanoic acid <=> [Dihydrolipoyllysine-residue (2-methylpropanoyl)transferase] S-(2-methylbutanoyl)dihydrolipoyllysine. (S)-3-Methyl-2-oxopentanoic acid + Enzyme N6-(lipoyl)lysine <=> [Dihydrolipoyllysine-residue (2-methylpropanoyl)transferase] S-(2-methylbutanoyl)dihydrolipoyllysine + CO2 (R04225, EC 1.2.4.4). Catalysed by 2-oxoisovalerate dehydrogenase E1 component subunit alpha: BHK69_02860; 2-oxoisovalerate dehydrogenase E1 component subunit beta: BHK69_02865.
  (S)-2-Methylbutanoyl-CoA <=> [Dihydrolipoyllysine-residue (2-methylpropanoyl)transferase] S-(2-methylbutanoyl)dihydrolipoyllysine. (S)-2-Methylbutanoyl-CoA + Enzyme N6-(dihydrolipoyl)lysine <=> CoA + [Dihydrolipoyllysine-residue (2-methylpropanoyl)transferase] S-(2-methylbutanoyl)dihydrolipoyllysine (R03174, EC 2.3.1.168). Catalysed by 2-oxoisovalerate dehydrogenase E2 component (dihydrolipoyl transacylase): BHK69_02870.
  D-Fructose <=> D-Fructose 6-phosphate. ATP + D-Fructose <=> ADP + D-Fructose 6-phosphate (R00760, EC 2.7.1.4). Catalysed by fructokinase: BHK69_08460.
  D-Fructose 1-phosphate <=> Glycerone phosphate. D-Fructose 1-phosphate <=> Glycerone phosphate + D-Glyceraldehyde (R02568, EC 4.1.2.13). Catalysed by fructose-bisphosphate aldolase, class II: BHK69_28080, BHK69_29550.
  D-Mannose <=> D-Mannose 6-phosphate. Protein N(pi)-phospho-L-histidine + D-Mannose <=> Protein histidine + D-Mannose 6-phosphate (R02630, EC 2.7.1.191). Catalysed by mannose PTS system EIIA component: BHK69_05085.
  alpha-D-Glucose <=> beta-D-Glucose (R01602, EC 5.1.3.3). Catalysed by aldose 1-epimerase: BHK69_05920, BHK69_13215, BHK69_13580.
  beta-D-Glucose <=> beta-D-Glucose 6-phosphate. ATP + beta-D-Glucose <=> ADP + beta-D-Glucose 6-phosphate (R01600, EC 2.7.1.2). Catalysed by glucokinase: BHK69_27070.
  CTP <=> CMP. CTP + H2O <=> CMP + Diphosphate (R00515, EC 3.6.1.9, 3.6.1.-). Catalysed by nucleoside triphosphate diphosphatase: BHK69_19565; nucleoside triphosphate pyrophosphatase: BHK69_04630, BHK69_15800.
  CMP <=> Cytidine. CMP + H2O <=> Cytidine + Orthophosphate (R00511, EC 3.1.3.5). Catalysed by 5'-nucleotidase / UDP-sugar diphosphatase: BHK69_01600.
  Cytidine <=> Uridine. Cytidine + H2O <=> Uridine + Ammonia (R01878, EC 3.5.4.5). Catalysed by cytidine deaminase: BHK69_08535.
  Uracil <=> Cytosine. Cytosine + H2O <=> Uracil + Ammonia (R00974, EC 3.5.4.1). Catalysed by cytosine/creatinine deaminase: BHK69_03115, BHK69_06305.
  CDP <=> CMP. ATP + CMP <=> ADP + CDP (R00512, EC 2.7.4.25). Catalysed by CMP/dCMP kinase: BHK69_05560.
  dCTP <=> dUTP. dCTP + H2O <=> dUTP + Ammonia (R02325, EC 3.5.4.13). Catalysed by dCTP deaminase: BHK69_05445.
  dUDP <=> dUMP. ATP + dUMP <=> ADP + dUDP (R02098, EC 2.7.4.9). Catalysed by dTMP kinase: BHK69_19825.
  L-Lysine <=> (3S)-3,6-Diaminohexanoate (R00461, EC 5.4.3.2). Catalysed by lysine 2,3-aminomutase: BHK69_09625.
  (S)-5-Amino-3-oxohexanoic acid <=> L-3-Aminobutyryl-CoA. (S)-5-Amino-3-oxohexanoic acid + Acetyl-CoA <=> L-3-Aminobutyryl-CoA + Acetoacetate (R10564, EC 2.3.1.247). Catalysed by 3-keto-5-aminohexanoate cleavage enzyme: BHK69_11435, BHK69_28305.
  D-Lysine <=> 6-Amino-2-oxohexanoate. D-Lysine + 2-Oxo acid <=> 6-Amino-2-oxohexanoate + D-Amino acid (R02851, EC 2.6.1.21). Catalysed by D-alanine transaminase: BHK69_12530.
  L-Serine <=> D-Serine (R00589, EC 5.1.1.10). Catalysed by amino-acid racemase: BHK69_24850.
  L-Serine <=> 5,10-Methylenetetrahydromethanopterin. L-Serine + 5,6,7,8-Tetrahydromethanopterin <=> 5,10-Methylenetetrahydromethanopterin + Glycine + H2O (R09099, EC 2.1.2.1). Catalysed by glycine hydroxymethyltransferase: glyA, BHK69_23565.
  N-Acetyl-D-glucosamine <=> N-Acetyl-alpha-D-glucosamine 1-phosphate. N-Acetyl-D-glucosamine + ATP <=> N-Acetyl-alpha-D-glucosamine 1-phosphate + ADP (R08968, EC 2.7.1.162, 2.7.1.-). Catalysed by N-acetylmuramate 1-kinase: BHK69_05050.
  Chitobiose <=> N-Acetyl-D-glucosamine. Chitobiose + H2O <=> 2 N-Acetyl-D-glucosamine (R00022, EC 3.2.1.52). Catalysed by beta-N-acetylhexosaminidase: BHK69_22170.
  Uroporphyrinogen I <=> Coproporphyrinogen I. Uroporphyrinogen I <=> Coproporphyrinogen I + 4 CO2 (R04972, EC 4.1.1.37). Catalysed by uroporphyrinogen decarboxylase: BHK69_04620.
  Heme <=> Heme O. Heme + H2O + trans,trans-Farnesyl diphosphate <=> Heme O + Diphosphate (R07411, EC 2.5.1.141). Catalysed by heme o synthase: BHK69_11035.
  Heme O <=> Heme A. Heme O + H2O + 2 Acceptor <=> Heme A + 2 Reduced acceptor (R07412, EC 1.17.99.9). Catalysed by heme a synthase: BHK69_17190.
  Hydroxyproline <=> L-1-Pyrroline-3-hydroxy-5-carboxylate. Hydroxyproline + NAD+ <=> L-1-Pyrroline-3-hydroxy-5-carboxylate + NADH + H+ (R03291, EC 1.5.1.2). Catalysed by pyrroline-5-carboxylate reductase: BHK69_26850.
  Hydroxyproline <=> L-1-Pyrroline-3-hydroxy-5-carboxylate. Hydroxyproline + NADP+ <=> L-1-Pyrroline-3-hydroxy-5-carboxylate + NADPH + H+ (R03293, EC 1.5.1.2). Catalysed by pyrroline-5-carboxylate reductase: BHK69_26850.
  L-Proline <=> D-Proline (R01255, EC 5.1.1.4). Catalysed by proline racemase: BHK69_08465.
  alpha-D-Ribose 1-phosphate <=> D-Ribose 5-phosphate (R01057, EC 5.4.2.2, 5.4.2.7). Catalysed by phosphoglucomutase: BHK69_27575; phosphopentomutase: BHK69_09960; phosphomannomutase / phosphoglucomutase: BHK69_05960.
  UMP <=> UTP. UTP + H2O <=> UMP + Diphosphate (R00662, EC 3.6.1.9, 3.6.1.-). Catalysed by nucleoside triphosphate diphosphatase: BHK69_19565; nucleoside triphosphate pyrophosphatase: BHK69_04630, BHK69_15800.
  UMP <=> Uridine. UMP + H2O <=> Uridine + Orthophosphate (R00963, EC 3.1.3.5). Catalysed by 5'-nucleotidase / UDP-sugar diphosphatase: BHK69_01600.
  UMP <=> Uracil. UMP + Diphosphate <=> Uracil + 5-Phospho-alpha-D-ribose 1-diphosphate (R00966, EC 2.4.2.9). Catalysed by uracil phosphoribosyltransferase: BHK69_11270.
  Riboflavin <=> FMN. FMN + H2O <=> Riboflavin + Orthophosphate (R00548, EC 3.1.3.2). Catalysed by acid phosphatase (class A): BHK69_04370, BHK69_23470.
  Thiamin diphosphate <=> Thiamin monophosphate. Thiamin diphosphate + H2O <=> Thiamin monophosphate + Orthophosphate (R00615, EC 3.6.1.-). Catalysed by ribosome biogenesis GTPase / thiamine phosphate phosphatase: BHK69_05380.
  Thiamin diphosphate <=> Thiamin triphosphate. Thiamin diphosphate + ADP <=> Thiamin triphosphate + AMP (R11319, EC 2.7.4.3). Catalysed by adenylate kinase: BHK69_23035, BHK69_30405.
  Inositol 1-phosphate <=> myo-Inositol. Inositol 1-phosphate + H2O <=> myo-Inositol + Orthophosphate (R01185, EC 3.1.3.25). Catalysed by myo-inositol-1(or 4)-monophosphatase: BHK69_09760, BHK69_10855, BHK69_28135.
  myo-Inositol <=> 2,4,6/3,5-Pentahydroxycyclohexanone. myo-Inositol + NAD+ <=> 2,4,6/3,5-Pentahydroxycyclohexanone + NADH + H+ (R01183, EC 1.1.1.18). Catalysed by myo-inositol 2-dehydrogenase / D-chiro-inositol 1-dehydrogenase: BHK69_06180, BHK69_09755, BHK69_29500.
  2,4,6/3,5-Pentahydroxycyclohexanone <=> 3D-3,5/4-Trihydroxycyclohexane-1,2-dione. 2,4,6/3,5-Pentahydroxycyclohexanone <=> 3D-3,5/4-Trihydroxycyclohexane-1,2-dione + H2O (R02782, EC 4.2.1.44). Catalysed by inosose dehydratase: BHK69_09730.
  3D-3,5/4-Trihydroxycyclohexane-1,2-dione <=> 5-Deoxy-D-glucuronate. 3D-3,5/4-Trihydroxycyclohexane-1,2-dione + H2O <=> 5-Deoxy-D-glucuronate (R08603, EC 3.7.1.22). Catalysed by 3D-(3,5/4)-trihydroxycyclohexane-1,2-dione acylhydrolase (decyclizing): BHK69_09735.
  5-Deoxy-D-glucuronate <=> 2-Deoxy-5-keto-D-gluconic acid (R08503, EC 5.3.1.30). Catalysed by 5-deoxy-glucuronate isomerase: BHK69_09725.
  Menaquinone <=> Menaquinol. Menaquinone + H+ + NADH <=> Menaquinol + NAD+ (R02964, EC 1.6.5.2). Catalysed by NAD(P)H dehydrogenase (quinone): BHK69_03105, BHK69_14175, BHK69_16330; NAD(P)H dehydrogenase (quinone): BHK69_25350.
  4-Hydroxybenzoate <=> 3,4-Dihydroxybenzoate. 4-Hydroxybenzoate + Oxygen + NADPH + H+ <=> 3,4-Dihydroxybenzoate + NADP+ + H2O (R01298, EC 1.14.13.2). Catalysed by p-hydroxybenzoate 3-monooxygenase: BHK69_10390, BHK69_29830.
  2-Polyprenyl-6-methoxyphenol <=> 2-Polyprenyl-6-methoxy-1,4-benzoquinone. 2-Polyprenyl-6-methoxyphenol + Oxygen <=> 2-Polyprenyl-6-methoxy-1,4-benzoquinone + H2O (R08773, EC 1.14.13.-). Catalysed by 2-octaprenyl-6-methoxyphenol hydroxylase: BHK69_04505, BHK69_20000.
  2-Polyprenyl-6-methoxy-1,4-benzoquinone <=> 2-Polyprenyl-3-methyl-6-methoxy-1,4-benzoquinone. 2-Polyprenyl-6-methoxy-1,4-benzoquinone + S-Adenosyl-L-methionine <=> 2-Polyprenyl-3-methyl-6-methoxy-1,4-benzoquinone + S-Adenosyl-L-homocysteine (R08774). Catalysed by demethylmenaquinone methyltransferase / 2-methoxy-6-polyprenyl-1,4-benzoquinol methylase: BHK69_05135.
  2-Polyprenyl-3-methyl-6-methoxy-1,4-benzoquinone <=> 2-Polyprenyl-3-methyl-5-hydroxy-6-methoxy-1,4-benzoquinone. 2-Polyprenyl-3-methyl-6-methoxy-1,4-benzoquinone + Reduced acceptor + Oxygen <=> 2-Polyprenyl-3-methyl-5-hydroxy-6-methoxy-1,4-benzoquinone + Acceptor + H2O (R08775, EC 1.14.13.-). Catalysed by 3-demethoxyubiquinol 3-hydroxylase: BHK69_11135.
  Links Ubiquinol and Ubiquinone. 2 Ubiquinol + Oxygen + 4 H+ <=> 2 Ubiquinone + 2 H2O + 4 H+ (R11325, EC 7.1.1.7). Catalysed by cytochrome bd ubiquinol oxidase subunit I: BHK69_11185; cytochrome bd ubiquinol oxidase subunit II: BHK69_11180.
  Links Ubiquinol and Ubiquinone. 2 Ubiquinol + Oxygen + 8 H+ <=> 2 Ubiquinone + 2 H2O + 8 H+ (R11335, EC 7.1.1.3). Catalysed by cytochrome o ubiquinol oxidase subunit II: BHK69_09690; cytochrome o ubiquinol oxidase subunit I: BHK69_09695.
  meso-2,6-Diaminoheptanedioate <=> UDP-N-acetylmuramoyl-L-alanyl-gamma-D-glutamyl-meso-2,6-diaminopimelate. ATP + UDP-N-acetylmuramoyl-L-alanyl-D-glutamate + meso-2,6-Diaminoheptanedioate <=> ADP + Orthophosphate + UDP-N-acetylmuramoyl-L-alanyl-gamma-D-glutamyl-meso-2,6-diaminopimelate (R02788, EC 6.3.2.13). Catalysed by UDP-N-acetylmuramoyl-L-alanyl-D-glutamate--2,6-diaminopimelate ligase: BHK69_25260.
  UDP-N-acetylmuramoyl-L-alanyl-gamma-D-glutamyl-meso-2,6-diaminopimelate <=> UDP-N-acetylmuramoyl-L-alanyl-D-glutamyl-6-carboxy-L-lysyl-D-alanyl-D-alanine. ATP + UDP-N-acetylmuramoyl-L-alanyl-gamma-D-glutamyl-meso-2,6-diaminopimelate + D-Alanyl-D-alanine <=> ADP + Orthophosphate + UDP-N-acetylmuramoyl-L-alanyl-D-glutamyl-6-carboxy-L-lysyl-D-alanyl-D-alanine (R04617, EC 6.3.2.10). Catalysed by UDP-N-acetylmuramoyl-tripeptide--D-alanyl-D-alanine ligase: BHK69_25255.
  UDP-N-acetylmuramoyl-L-alanyl-D-glutamyl-6-carboxy-L-lysyl-D-alanyl-D-alanine <=> Undecaprenyl-diphospho-N-acetylmuramoyl-L-alanyl-D-glutamyl-meso-2,6-diaminopimeloyl-D-alanyl-D-alanine. UDP-N-acetylmuramoyl-L-alanyl-D-glutamyl-6-carboxy-L-lysyl-D-alanyl-D-alanine + di-trans,poly-cis-Undecaprenyl phosphate <=> UMP + Undecaprenyl-diphospho-N-acetylmuramoyl-L-alanyl-D-glutamyl-meso-2,6-diaminopimeloyl-D-alanyl-D-alanine (R05630, EC 2.7.8.13). Catalysed by phospho-N-acetylmuramoyl-pentapeptide-transferase: BHK69_25250.
  Undecaprenyl-diphospho-N-acetylmuramoyl-L-alanyl-D-glutamyl-meso-2,6-diaminopimeloyl-D-alanyl-D-alanine <=> Undecaprenyl-diphospho-N-acetylmuramoyl-(N-acetylglucosamine)-L-alanyl-D-glutamyl-meso-2,6-diaminopimeloyl-D-alanyl-D-alanine. Undecaprenyl-diphospho-N-acetylmuramoyl-L-alanyl-D-glutamyl-meso-2,6-diaminopimeloyl-D-alanyl-D-alanine + UDP-N-acetyl-alpha-D-glucosamine <=> Undecaprenyl-diphospho-N-acetylmuramoyl-(N-acetylglucosamine)-L-alanyl-D-glutamyl-meso-2,6-diaminopimeloyl-D-alanyl-D-alanine + UDP (R05032, EC 2.4.1.227). Catalysed by UDP-N-acetylglucosamine--N-acetylmuramyl-(pentapeptide) pyrophosphoryl-undecaprenol N-acetylglucosamine transferase: BHK69_25215.
  UDP-glucose <=> D-Glucose 1-phosphate. UDP-glucose + H2O <=> UMP + D-Glucose 1-phosphate (R00287, EC 3.6.1.9). Catalysed by nucleoside triphosphate diphosphatase: BHK69_19565.
  Sucrose <=> D-Glucose + D-Fructose. Sucrose + H2O <=> D-Fructose + D-Glucose (R00801, EC 3.2.1.20). Catalysed by alpha-glucosidase: BHK69_08860, BHK69_19660.
  D-Glucose + ADP-glucose <=> alpha,alpha-Trehalose. ADP-glucose + D-Glucose <=> alpha,alpha-Trehalose + ADP (R08946, EC 2.4.1.245). Catalysed by trehalose synthase: BHK69_15155.
  UDP-glucose <=> alpha,alpha'-Trehalose 6-phosphate. UDP-glucose + alpha-D-Glucose 6-phosphate <=> UDP + alpha,alpha'-Trehalose 6-phosphate (R02737, EC 2.4.1.15). Catalysed by trehalose 6-phosphate synthase: BHK69_10155.
  alpha,alpha'-Trehalose 6-phosphate <=> alpha,alpha-Trehalose. alpha,alpha'-Trehalose 6-phosphate + H2O <=> alpha,alpha-Trehalose + Orthophosphate (R02778, EC 3.1.3.12). Catalysed by trehalose 6-phosphate phosphatase: BHK69_10150.
  Cellobiose <=> D-Glucose. Cellobiose + H2O <=> 2 D-Glucose (R00306, EC 3.2.1.21). Catalysed by beta-glucosidase: BHK69_25405.
  Cellulose <=> Cellodextrin. Cellulose + H2O <=> Cellulose + Cellodextrin (R11307, EC 3.2.1.4). Catalysed by endoglucanase: BHK69_14820.
  Cellodextrin <=> Cellobiose. Cellodextrin + (n-2) H2O <=> (n-2) D-Glucose + Cellobiose (R02887, EC 3.2.1.21). Catalysed by beta-glucosidase: BHK69_25405.
  Cellodextrin <=> Cellobiose (R11308, EC 3.2.1.4). Catalysed by endoglucanase: BHK69_14820.
  beta-D-Glucoside <=> D-Glucose. beta-D-Glucoside + H2O <=> D-Glucose + ROH (R03527, EC 3.2.1.21). Catalysed by beta-glucosidase: BHK69_25405.
  UDP-glucose <=> alpha,alpha-Trehalose. UDP-glucose + D-Glucose <=> alpha,alpha-Trehalose + UDP (R11306, EC 2.4.1.245). Catalysed by trehalose synthase: BHK69_15155.
  D-Glucuronolactone <=> D-Glucarate. D-Glucuronolactone + NAD+ + 2 H2O <=> D-Glucarate + NADH + H+ (R02957, EC 1.2.1.3). Catalysed by aldehyde dehydrogenase (NAD+): BHK69_06785, BHK69_16435, BHK69_17520, BHK69_22725.
  5-Dehydro-4-deoxy-D-glucarate <=> 2,5-Dioxopentanoate. 5-Dehydro-4-deoxy-D-glucarate <=> 2,5-Dioxopentanoate + H2O + CO2 (R02279, EC 4.2.1.41). Catalysed by 5-dehydro-4-deoxyglucarate dehydratase: BHK69_19620.
  2,5-Dioxopentanoate <=> 2-Oxoglutarate. 2,5-Dioxopentanoate + NAD+ + H2O <=> 2-Oxoglutarate + NADH + H+ (R11768, EC 1.2.1.-). Catalysed by alpha-ketoglutaric semialdehyde dehydrogenase: BHK69_10370.
  2-Dehydro-3-deoxy-L-arabinonate <=> 2,5-Dioxopentanoate. 2-Dehydro-3-deoxy-L-arabinonate <=> 2,5-Dioxopentanoate + H2O (R02278, EC 4.2.1.43). Catalysed by 2-keto-3-deoxy-L-arabinonate dehydratase: BHK69_13550, BHK69_23230.
  O-Succinyl-L-homoserine <=> 2-Oxobutanoate. O-Succinyl-L-homoserine + H2O <=> 2-Oxobutanoate + Succinate + Ammonia (R00999, EC 2.5.1.48). Catalysed by cystathionine gamma-synthase: BHK69_02120, BHK69_07560.
  O-Succinyl-L-homoserine <=> L-Homocysteine. O-Succinyl-L-homoserine + Hydrogen sulfide <=> L-Homocysteine + Succinate (R01288, EC 2.5.1.48, 2.5.1.-). Catalysed by cystathionine gamma-synthase: BHK69_02120, BHK69_07560; O-succinylhomoserine sulfhydrylase: BHK69_05285.
  Indole-3-acetaldehyde <=> Indole-3-acetate. Indole-3-acetaldehyde + NAD+ + H2O <=> Indole-3-acetate + NADH + H+ (R02678, EC 1.2.1.3). Catalysed by aldehyde dehydrogenase (NAD+): BHK69_06785, BHK69_16435, BHK69_17520, BHK69_22725.
  (Indol-3-yl)acetamide <=> Indole-3-acetate. (Indol-3-yl)acetamide + H2O <=> Indole-3-acetate + Ammonia (R03096, EC 3.5.1.4). Catalysed by amidase: BHK69_01485, BHK69_12170, BHK69_12725, BHK69_15240, BHK69_17715, BHK69_27600.
  (Indol-3-yl)acetamide <=> 3-Indoleacetonitrile. (Indol-3-yl)acetamide <=> 3-Indoleacetonitrile + H2O (R04020, EC 4.2.1.84). Catalysed by nitrile hydratase subunit alpha: BHK69_01490; nitrile hydratase subunit beta: BHK69_01495.
  Phenylacetyl-CoA <=> Phenylacetic acid. Phenylacetyl-CoA + H2O <=> Phenylacetic acid + CoA (R09840, EC 3.1.2.-). Catalysed by acyl-CoA thioesterase: BHK69_29400.
  3-Oxoadipate <=> 2-Maleylacetate. 3-Oxoadipate + NAD+ <=> 2-Maleylacetate + NADH + H+ (R02988, EC 1.3.1.32). Catalysed by maleylacetate reductase: BHK69_29705.
  3-Oxoadipate <=> 2-Maleylacetate. 3-Oxoadipate + NADP+ <=> 2-Maleylacetate + NADPH + H+ (R02989, EC 1.3.1.32). Catalysed by maleylacetate reductase: BHK69_29705.
  Formylanthranilate <=> Anthranilate. Formylanthranilate + H2O <=> Formate + Anthranilate (R00988, EC 3.5.1.9). Catalysed by arylformamidase: BHK69_12595.
  3-Hydroxyanthranilate <=> Cinnavalininate. 2 3-Hydroxyanthranilate + 4 Oxygen <=> Cinnavalininate + 2 Superoxide + 2 Hydrogen peroxide + 2 H+ (R02670, EC 1.11.1.21). Catalysed by catalase-peroxidase: BHK69_05405.
  Nicotinate D-ribonucleotide <=> Nicotinate. Nicotinate D-ribonucleotide + Diphosphate + ADP + Orthophosphate <=> Nicotinate + 5-Phospho-alpha-D-ribose 1-diphosphate + ATP + H2O + H+ (R01724, EC 6.3.4.21). Catalysed by nicotinate phosphoribosyltransferase: BHK69_23250.
  Nicotinate <=> Nicotinamide. Nicotinamide + H2O <=> Nicotinate + Ammonia (R01268, EC 3.5.1.19). Catalysed by nicotinamidase/pyrazinamidase: BHK69_20275.
  Nicotinate D-ribonucleotide <=> Deamino-NAD+. Deamino-NAD+ + H2O <=> AMP + Nicotinate D-ribonucleotide (R03004, EC 3.6.1.22, 3.6.1.9). Catalysed by NAD+ diphosphatase: BHK69_10015; nucleoside triphosphate diphosphatase: BHK69_19565.
  Nicotinate D-ribonucleotide <=> Nicotinate D-ribonucleoside. Nicotinate D-ribonucleotide + H2O <=> Nicotinate D-ribonucleoside + Orthophosphate (R03346, EC 3.1.3.5). Catalysed by 5'-nucleotidase / UDP-sugar diphosphatase: BHK69_01600.
  Nicotinate D-ribonucleoside <=> Nicotinate. Nicotinate D-ribonucleoside + Orthophosphate <=> Nicotinate + alpha-D-Ribose 1-phosphate + H+ (R02295, EC 2.4.2.1). Catalysed by purine-nucleoside phosphorylase: BHK69_08530.
  NAD+ <=> NADP+. ATP + NAD+ <=> ADP + NADP+ (R00104, EC 2.7.1.23). Catalysed by NAD+ kinase: BHK69_23370.
  NAD+ <=> NADP+. NADPH + NAD+ + H+ <=> NADP+ + NADH + H+ (R13176, EC 7.1.1.1). Catalysed by proton-translocating NAD(P)+ transhydrogenase subunit alpha: BHK69_28280, BHK69_28285; proton-translocating NAD(P)+ transhydrogenase subunit beta: BHK69_28275.
  dGDP <=> dGTP. dGTP + Pyruvate <=> dGDP + Phosphoenolpyruvate (R01858, EC 2.7.1.40). Catalysed by pyruvate kinase: BHK69_01295.
  dGDP <=> dGMP. ATP + dGMP <=> ADP + dGDP (R02090, EC 2.7.4.8). Catalysed by guanylate kinase: BHK69_20370.
  dCDP <=> dCMP. ATP + dCMP <=> ADP + dCDP (R01665, EC 2.7.4.25). Catalysed by CMP/dCMP kinase: BHK69_05560.
  Links Enzyme N6-(lipoyl)lysine + 4-Methyl-2-oxopentanoate and [Dihydrolipoyllysine-residue (2-methylpropanoyl)transferase] S-(3-methylbutanoyl)dihydrolipoyllysine. 4-Methyl-2-oxopentanoate + Enzyme N6-(lipoyl)lysine <=> [Dihydrolipoyllysine-residue (2-methylpropanoyl)transferase] S-(3-methylbutanoyl)dihydrolipoyllysine + CO2 (R01702, EC 1.2.4.4). Catalysed by 2-oxoisovalerate dehydrogenase E1 component subunit alpha: BHK69_02860; 2-oxoisovalerate dehydrogenase E1 component subunit beta: BHK69_02865.
  GDP-mannose <=> GDP-L-gulose (R07672, EC 5.1.3.18). Catalysed by GDP-D-mannose 3', 5'-epimerase: BHK69_18500.
  GDP-L-gulose <=> GDP-L-galactose (R07673, EC 5.1.3.-). Catalysed by GDP-D-mannose 3', 5'-epimerase: BHK69_18500.
  L-Alanine <=> Pyruvate. L-Alanine + NAD+ + H2O <=> Pyruvate + Ammonia + NADH + H+ (R00396, EC 1.4.1.1). Catalysed by alanine dehydrogenase: BHK69_11650.
  L-Alanine <=> D-Alanine (R00401, EC 5.1.1.1). Catalysed by alanine racemase: BHK69_20440.
  2,3-Dihydroxytoluene <=> 2-Hydroxy-6-keto-2,4-heptadienoate. 2,3-Dihydroxytoluene + Oxygen <=> 2-Hydroxy-6-keto-2,4-heptadienoate (R04089, EC 1.13.11.2). Catalysed by catechol 2,3-dioxygenase: BHK69_05195.
  Formate <=> CO2. Formate + NAD+ <=> H+ + CO2 + NADH (R00519, EC 1.17.1.9). Catalysed by formate dehydrogenase major subunit: BHK69_03645, BHK69_10615; formate dehydrogenase iron-sulfur subunit: BHK69_03650, BHK69_10620; formate dehydrogenase subunit delta: BHK69_03635; formate dehydrogenase subunit gamma: BHK69_03655, BHK69_10625.
  4-Guanidinobutanamide <=> 4-Guanidinobutanoate. 4-Guanidinobutanamide + H2O <=> 4-Guanidinobutanoate + Ammonia (R03180, EC 3.5.1.4). Catalysed by amidase: BHK69_01485, BHK69_12170, BHK69_12725, BHK69_15240, BHK69_17715, BHK69_27600.
  L-Arginine <=> D-Arginine (R00567, EC 5.1.1.10). Catalysed by amino-acid racemase: BHK69_24850.
  D-Arginine <=> 5-Guanidino-2-oxopentanoate. D-Arginine + 2-Oxo acid <=> 5-Guanidino-2-oxopentanoate + D-Amino acid (R02924, EC 2.6.1.21). Catalysed by D-alanine transaminase: BHK69_12530.
  L-Arginine <=> Octopine. Octopine + H2O + Acceptor <=> L-Arginine + Pyruvate + Reduced acceptor (R12707). Catalysed by octopine oxidase subunit A: BHK69_02960; octopine oxidase subunit B: BHK69_02950.
  Indole <=> L-Tryptophan. L-Serine + Indole <=> L-Tryptophan + H2O (R00674, EC 4.2.1.20). Catalysed by tryptophan synthase alpha chain: BHK69_05885; tryptophan synthase beta chain: BHK69_05860.
  3-Dehydroshikimate <=> Shikimate. Shikimate + NAD+ <=> 3-Dehydroshikimate + NADH + H+ (R06847, EC 1.1.1.24). Catalysed by quinate/shikimate dehydrogenase (NAD+): BHK69_16495.
  Pyridoxal phosphate <=> Pyridoxamine phosphate. Pyridoxamine phosphate + H2O + Oxygen <=> Pyridoxal phosphate + Ammonia + Hydrogen peroxide (R00277, EC 1.4.3.5). Catalysed by pyridoxamine 5'-phosphate oxidase: BHK69_27690.
  Pyridoxamine phosphate <=> Pyridoxamine. ATP + Pyridoxamine <=> ADP + Pyridoxamine phosphate (R02493, EC 2.7.1.35). Catalysed by pyridoxine kinase: BHK69_24750.
  D-Gluconic acid <=> D-Glucono-1,5-lactone. D-Glucono-1,5-lactone + H2O <=> D-Gluconic acid (R01519, EC 3.1.1.17). Catalysed by gluconolactonase: BHK69_03455, BHK69_13705, BHK69_27350.
  D-Gluconic acid <=> 6-Phospho-D-gluconate. ATP + D-Gluconic acid <=> ADP + 6-Phospho-D-gluconate (R01737, EC 2.7.1.12). Catalysed by gluconokinase: BHK69_20680.
  2-Dehydro-3-deoxy-D-gluconate <=> (4S)-4,6-Dihydroxy-2,5-dioxohexanoate. 2-Dehydro-3-deoxy-D-gluconate + NAD+ <=> (4S)-4,6-Dihydroxy-2,5-dioxohexanoate + NADH + H+ (R01542, EC 1.1.1.127). Catalysed by 2-dehydro-3-deoxy-D-gluconate 5-dehydrogenase: BHK69_28935.
  O-Phospho-L-serine <=> L-Cysteine. O-Phospho-L-serine + Hydrogen sulfide <=> L-Cysteine + Orthophosphate (R07274, EC 2.5.1.47). Catalysed by cysteine synthase: BHK69_00165, BHK69_05185, BHK69_11830, BHK69_29875.
  O-Phospho-L-serine <=> S-Sulfo-L-cysteine. O-Phospho-L-serine + Thiosulfate <=> S-Sulfo-L-cysteine + Orthophosphate (R12092, EC 2.8.5.1). Catalysed by S-sulfo-L-cysteine synthase (3-phospho-L-serine-dependent): BHK69_31135.
  Tryptamine <=> Indole-3-acetaldehyde. Tryptamine + H2O + Oxygen <=> Indole-3-acetaldehyde + Ammonia + Hydrogen peroxide (R02173, EC 1.4.3.4). Catalysed by monoamine oxidase: BHK69_24070.
